AGORA2 Cutibacterium acnes HL103PA1: Nucleotide sugar metabolism
Organism: Cutibacterium acnes HL103PA1
3 reactions and 5 genes.

1. CDP-3,6-dideoxy-D-glucose 2-epimerase (DDOGE)
   CDP-3,6-dideoxy-D-glucose <=> CDP-3,6-dideoxy-D-mannose  (cytosol)
   Genes: HMPREF9341_RS08315

2. Glucose-1-Phosphate Thymidylyltransferase (G1PTT), EC 2.7.7.24
   dTTP + D-Glucose 1-phosphate + H+ => dTDP-glucose(2-) + Diphosphate  (cytosol)
   Genes: WP_002520856.1 or HMPREF9341_RS09355

3. ATP:D-ribose-5-phosphate 1-phosphotransferase (R5PPT)
   ATP + alpha-D-Ribose 5-phosphate <=> ADP + H+ + D-Ribose 1,5-bisphosphate  (cytosol)
   Genes: HMPREF9341_RS03720 or WP_002521681.1